Coprococcus_catus_GD/7_SEED_model (LuisSoares/MMinte): Cysteine and methionine metabolism
Organism: Pseudocoprococcus catus GD/7
16 reactions and 25 genes.
The model file names no subsystems; reactions are grouped by the subsystem or pathway that their identifiers have in BiGG, VMH, KEGG or MetaCyc, so a group may be only a fragment of its pathway.

- Acetyl-CoA + L-Serine → CoA + O-Acetyl-L-serine in the cytosol_0. acetyl CoA L serine O acetyltransferase (EC 2.3.1.30), encoded by fig|717962.3.peg.2864.
- H2S + O-Acetyl-L-serine → Acetate + L-Cysteine in the cytosol_0. O3 acetyl L serine hydrogen sulfide 2 amino 2 carboxyethyltransferase (EC 2.5.1.47, 2.5.1.65), encoded by RefSeq.717962.3.FP929038.CDS.2567095.2568030.rev or fig|717962.3.peg.2430.
- H2O + S-Adenosyl-homocysteine ⇌ Adenine + S-Ribosylhomocysteine in the cytosol_0. S-Adenosyl-L-homocysteine homocysteinylribohydrolase (EC 3.2.2.9), encoded by (fig|717962.3.peg.1081 or fig|717962.3.peg.2206) and (fig|717962.3.peg.1081 or fig|717962.3.peg.2206).
- H2O + 5-Methylthioadenosine ⇌ Adenine + 5-Methylthio-D-ribose in the cytosol_0. Methylthioadenosine methylthioribohydrolase (EC 3.2.2.16, 3.2.2.9), encoded by (fig|717962.3.peg.1081 or fig|717962.3.peg.2206) and (fig|717962.3.peg.1081 or fig|717962.3.peg.2206).
- Acetyl-CoA + L-Homoserine → CoA + O-Acetyl-L-homoserine in the cytosol_0. Acetyl-CoA:L-homoserine O-acetyltransferase (EC 2.3.1.31), encoded by fig|717962.3.peg.2212.
- H2S2O3 + O-Acetyl-L-homoserine + trdrd → Acetate + H+ + Sulfite + Homocysteine + trdox in the cytosol_0. O acetyl L homoserine acetate lyase L homocysteine forming, encoded by fig|717962.3.peg.160 or fig|717962.3.peg.1940 or fig|717962.3.peg.2298.
- 3-Sulfolactate ⇌ Pyruvate + Sulfite in the cytosol_0. 3-sulfolactate bisulfite-lyase (EC 4.4.1.24), encoded by fig|717962.3.peg.2539.
- Homocysteine + 5-Methyltetrahydrofolate ⇌ L-Methionine + Tetrahydrofolate in the cytosol_0. 5-Methyltetrahydrofolate:L-homocysteine S-methyltransferase (EC 2.1.1.13), encoded by (fig|717962.3.peg.3281 or fig|717962.3.peg.3282) or RefSeq.717962.3.FP929038.CDS.1289555.1290352.fwd.
- H2O + ATP + L-Methionine → Phosphate + PPi + S-Adenosyl-L-methionine + H+ in the cytosol_0. ATP L methionine S adenosyltransferase (EC 2.5.1.6), encoded by fig|717962.3.peg.749 or fig|717962.3.peg.683.
- H+ + S-Adenosyl-L-methionine → S-Adenosylmethioninamine + CO2 in the cytosol_0. S adenosyl L methionine carboxy lyase 5 deoxy 5 adenosyl3 aminopropylmethylsulfonium forming (EC 4.1.1.50), encoded by unknown gene.
- Putrescine + S-Adenosylmethioninamine → H+ + 5-Methylthioadenosine + Spermidine in the cytosol_0. S-Adenosylmethioninamine:putrescine 3-aminopropyltransferase (EC 2.5.1.16), encoded by fig|717962.3.peg.127 or RefSeq.717962.3.FP929038.CDS.323321.324184.fwd.
- H2O + S-Adenosyl-homocysteine ⇌ Homocysteine + Adenosine in the cytosol_0. S-Adenosyl-L-homocysteine hydrolase (EC 3.3.1.1), encoded by fig|717962.3.peg.328.
- H2S + O-Acetyl-L-homoserine → Acetate + Homocysteine in the cytosol_0. O acetyl L homoserine hydrogen sulfide S 3 amino 3 carboxypropyltransferase (EC 2.5.1.49, 4.2.99.10), encoded by fig|717962.3.peg.160 or fig|717962.3.peg.1940 or fig|717962.3.peg.2298.
- NAD + 3-Mercaptolactate ⇌ NADH + H+ + Mercaptopyruvate in the cytosol_0. 3-Mercaptolactate:NAD+ oxidoreductase (EC 1.1.1.27), encoded by fig|717962.3.peg.2666 or fig|717962.3.peg.2703 or fig|717962.3.peg.1179 or RefSeq.717962.3.FP929038.CDS.1391613.1392566.fwd or fig|717962.3.peg.1671.
- Succinyl-CoA + L-Homoserine → CoA + O-Succinyl-L-homoserine in the cytosol_0. Succinyl-CoA:L-homoserine O-succinyltransferase (EC 2.3.1.46), encoded by fig|717962.3.peg.3092 or RefSeq.717962.3.FP929038.CDS.3256953.3257885.fwd.
- H2S + O-Succinyl-L-homoserine → Succinate + Homocysteine in the cytosol_0. O4 succinyl L homoserine hydrogen sulfide S 3 amino 3 carboxypropyltransferase (EC 2.5.1.-, 2.5.1.48), encoded by fig|717962.3.peg.160 or fig|717962.3.peg.1940 or fig|717962.3.peg.2298.